One subsystem of CL_bin_12_pep (JianfengLiu1/Biohydrogen_GEMs_iMeta), a genome-scale metabolic model of an organism or community that the file does not name: 1 reaction.
The model file names no subsystems; reactions are grouped by the subsystem or pathway that their identifiers have in BiGG, VMH, KEGG or MetaCyc, so a group may be only a fragment of its pathway.

Boundary reactions, cytosol, leaves the system: 4-Hydroxy-benzyl alcohol.

Subsystem: Intracellular demand